Pathway: Novobiocin biosynthesis - Paenibacillus mucilaginosus K02
KEGG pathway pmw00401
Organism: Paenibacillus mucilaginosus K02 (Prokaryotes > Bacteria > Bacilli > Paenibacillus)
Projected from a reference pathway through KEGG orthologs, so not all of it need apply to this organism.
Class: Metabolism > Biosynthesis of other secondary metabolites

Reactions:
  L-Tyrosine <=> 3-(4-Hydroxyphenyl)pyruvate. L-Tyrosine + 2-Oxoglutarate <=> 3-(4-Hydroxyphenyl)pyruvate + L-Glutamate (R00734, EC 2.6.1.9). Catalysed by histidinol-phosphate aminotransferase: B2K_15410, B2K_34970.
  Prephenate => 3-(4-Hydroxyphenyl)pyruvate. Prephenate + NAD+ <=> 3-(4-Hydroxyphenyl)pyruvate + CO2 + NADH + H+ (R01728, EC 1.3.1.12). Catalysed by prephenate dehydrogenase: B2K_15415.
